Pentose phosphate pathway in Cutibacterium acnes HL096PA1
Subsystem of AGORA2 Cutibacterium acnes HL096PA1, a genome-scale metabolic model of Cutibacterium acnes HL096PA1, version 2.01. It holds 22 reactions and 30 genes.

1. arabinose isomerase (ARABI), EC 5.3.1.3
   D-Arabinose <=> D-ribulose  (cytosol)

2. D-Ribulokinase (RBK_D), EC 2.7.1.47
   ATP + D-ribulose => ADP + H+ + D-ribulose 5-phosphate(2-)  (cytosol)

3. Ribulose 5-Phosphate 3-Epimerase (RPE), EC 5.1.3.1
   D-ribulose 5-phosphate(2-) <=> D-xylulose 5-phosphate(2-)  (cytosol)
   Genes: WP_002516775.1 or PAGK_RS05040

4. D-xylulose-5-phosphate:thiamin diphosphate glycolaldehydetransferase (TDPGAT)
   H+ + Thiamine diphosphate + D-xylulose 5-phosphate(2-) <=> alpha,beta-Dihydroxyethyl-ThDP + Glyceraldehyde 3-phosphate  (cytosol)
   Genes: WP_002518991.1

5. 2-Deoxy-D-ribose-5-phosphate acetaldehyde-lyase (DRPAr), EC 4.1.2.4
   2-deoxy-D-ribose 5-phosphate(2-) <=> Acetaldehyde + Glyceraldehyde 3-phosphate  (cytosol)
   Genes: PAGK_RS04955 or PAGK_RS10210 or WP_002520053.1

6. 2-dehydro-3-deoxy-D-gluconate-6-phosphate (EDA_R), EC 4.1.2.14
   2-Dehydro-3-deoxy-D-gluconate 6-phosphate <=> Glyceraldehyde 3-phosphate + Pyruvate  (cytosol)
   Genes: 1134454.3.2219_1.peg or 1134454.3.427_1.peg

7. Transaldolase (TALA), EC 2.2.1.2
   Glyceraldehyde 3-phosphate + Sedoheptulose 7-phosphate <=> D-Erythrose 4-phosphate + D-Fructose 6-phosphate  (cytosol)
   Genes: 1134454.3.511_41.peg

8. Sedoheptulose 1,7-bisphosphate D-glyceraldehyde-3-phosphate-lyase (FBA3), EC 4.1.2.13
   Sedoheptulose 1,7-bisphosphate <=> Dihydroxyacetone phosphate + D-Erythrose 4-phosphate  (cytosol)
   Genes: PAGK_RS10050 or PAGK_RS10110

9. Transketolase (TKT2), EC 2.2.1.1
   D-Erythrose 4-phosphate + D-xylulose 5-phosphate(2-) <=> D-Fructose 6-phosphate + Glyceraldehyde 3-phosphate  (cytosol)
   Genes: 1134454.3.2420_42.peg

10. Transketolase (TKT1), EC 2.2.1.1
   alpha-D-Ribose 5-phosphate + D-xylulose 5-phosphate(2-) <=> Glyceraldehyde 3-phosphate + Sedoheptulose 7-phosphate  (cytosol)
   Genes: 1134454.3.2420_42.peg

11. ATPSedoheptulose 7-phosphate 1-phosphotransferase (PFK_3), EC 2.7.1.11
   ATP + Sedoheptulose 7-phosphate => ADP + H+ + Sedoheptulose 1,7-bisphosphate  (cytosol)
   Genes: WP_015588616.1 or PAGK_RS00460 or WP_002519750.1

12. Ribose-5-Phosphate Isomerase (RPI), EC 5.3.1.6
   alpha-D-Ribose 5-phosphate <=> D-ribulose 5-phosphate(2-)  (cytosol)
   Genes: 1134454.3.653_40.peg

13. Deoxyribokinase (DRBK), EC 2.7.1.15
   ATP + 2-deoxy-D-ribose => 2-deoxy-D-ribose 5-phosphate(2-) + ADP + H+  (cytosol)
   Genes: PAGK_RS04970 or WP_002519790.1 or WP_002516803.1 or PAGK_RS00085

14. beta-D-Glucose-6-phosphateNADP+ 1-oxoreductase (G6PBDH), EC 1.1.1.49
   beta-D-glucose 6-phosphate + NADP+ <=> 6-phospho-D-glucono-1,5-lactone + H+ + NADPH  (cytosol)
   Genes: 1134454.3.686_46.peg

15. 6-Phosphogluconolactonase (PGL), EC 3.1.1.31
   6-phospho-D-glucono-1,5-lactone + H2O => 6-Phospho-D-gluconate + H+  (cytosol)
   Genes: 1134454.3.684_31.peg

16. Phosphogluconate Dehydrogenase (GND), EC 1.1.1.351, 1.1.1.44
   6-Phospho-D-gluconate + NADP+ => CO2 + NADPH + D-ribulose 5-phosphate(2-)  (cytosol)
   Genes: 1134454.3.646_18.peg

17. glucose 6-phosphate dehydrogenase (G6PDH2)
   D-Glucose 6-phosphate + NADP+ => 6-phospho-D-glucono-1,5-lactone + H+ + NADPH  (cytosol)
   Genes: 1134454.3.686_46.peg

18. ATP:Sedoheptulose 1-Phosphotransferase (HMR_9800), EC 2.7.1.3
   Sedoheptulose + ATP <=> Sedoheptulose 1-phosphate + ADP + H+  (cytosol)
   Genes: PAGK_RS08995

19. Ribokinase (RBK), EC 2.7.1.15
   ATP + D-ribose => ADP + H+ + alpha-D-Ribose 5-phosphate  (cytosol)
   Genes: WP_002516803.1 or PAGK_RS04970 or WP_002519790.1 or PAGK_RS00085

20. Phosphoribosylpyrophosphate Synthetase (PRPPS), EC 2.7.6.1
   ATP + alpha-D-Ribose 5-phosphate <=> AMP + H+ + 5-Phospho-alpha-D-ribose 1-diphosphate  (cytosol)
   Genes: WP_002513271.1 or PAGK_RS02845

21. L-ribulokinase (L-ribulose) (RBK_L1), EC 2.7.1.16
   ATP + L-Ribulose => ADP + H+ + L-Ribulose 5-phosphate  (cytosol)
   Genes: WP_002519768.1 or PAGK_RS11580 or PAGK_RS11590

22. Xylulokinase (XYLK), EC 2.7.1.17
   ATP + D-xylulose => ADP + H+ + D-xylulose 5-phosphate(2-)  (cytosol)
   Genes: WP_002519769.1